AGORA2 Streptococcus agalactiae FSL F2 338: Reactions with no subsystem
Organism: Streptococcus agalactiae FSL F2 338
14 reactions and 18 genes.

reaction | equation | compartment | EC | gene rule | PMID
ATP synthase (four protons for one ATP) | ADP [cytosol] + 4 H+ [extracellular space] + phosphate [cytosol] → ATP [cytosol] + H2O [cytosol] + 3 H+ [cytosol] | several | 3.6.3.14 | unknown gene and SAG0045_RS0106995 and unknown genes and SAG0045_RS0106985 and (SAG0045_RS0107000 or WP_000068054.1) and SAG0045_RS0106980 and SAG0045_RS0106990 | -
cytochrome oxidase bd (ubiquinol-8: 2 protons) | 2 H+ [cytosol] + 0.5 O2 [cytosol] + Ubiquinol-8 [cytosol] → H2O [cytosol] + 2 H+ [extracellular space] + Ubiquinone-8 [cytosol] | several | 1.10.3.14 | 1154803.3.1720.peg or 1154803.3.1721_19.peg | -
flavin reductase (NAD) | H+ + NADH + Riboflavin → NAD+ + Reduced riboflavin | cytosol | 1.5.1.36, 1.5.1.41 | SAG0045_RS0109125 | -
ferredoxin oxidoreductase | Reduced ferredoxin + NADP+ ⇌ Oxidized ferredoxin + H+ + NADPH | cytosol | 1.18.1.2 | WP_001044162.1 | -
hydrogenase (ubiquinone-8: 2 protons) | Hydrogen [cytosol] + 2 H+ [cytosol] + Ubiquinone-8 [cytosol] → 2 H+ [extracellular space] + Ubiquinol-8 [cytosol] | several | 1.12.99.6 | unknown genes and (SAG0045_RS0108885 or WP_000151500.1) and unknown genes | -
NADH dehydrogenase (ubiquinone-8 ) | H+ + NADH + Ubiquinone-8 → NAD+ + Ubiquinol-8 | cytosol | 1.6.5.3 | WP_000659000.1 or SAG0045_RS0108880 or QOR44_RS02615 [WP_000367664.1] or SAG0045_RS0109605 | -
NADH dehydrogenase (ubiquinone-8 & 3.5 protons) | 4.5 H+ [cytosol] + NADH [cytosol] + Ubiquinone-8 [cytosol] → 3.5 H+ [extracellular space] + NAD+ [cytosol] + Ubiquinol-8 [cytosol] | several | 1.6.5.3 | nox [WP_000036813.1] | -
NADH dehydrogenase (demethylmenaquinone-8 & 2.8 protons) | 2-Demethylmenaquinone 8 [cytosol] + 3.8 H+ [cytosol] + NADH [cytosol] → 2-Demethylmenaquinol 8 [cytosol] + 2.8 H+ [extracellular space] + NAD+ [cytosol] | several | 1.6.5.3 | nox [WP_000036813.1] | -
NADH dehydrogenase (demethylmenaquinone-8 & 0 protons) | 2-Demethylmenaquinone 8 + H+ + NADH → 2-Demethylmenaquinol 8 + NAD+ | cytosol | 1.6.5.3 | WP_000659000.1 or SAG0045_RS0108880 or SAG0045_RS0109605 or QOR44_RS02615 [WP_000367664.1] | -
sn-glycerol 3-phosphate:quinone oxidoreductase | Glycerol 3-phosphate + Chinone ⇌ Dihydroxyacetone phosphate + Hydroquinone | cytosol | - | WP_000166109.1 | -
cytochrome oxidase bd (menaquinol-8: 2 protons) | 2 H+ [cytosol] + Menaquinol 8 [cytosol] + 0.5 O2 [cytosol] → H2O [cytosol] + 2 H+ [extracellular space] + Menaquinone 8 [cytosol] | several | 1.10.3.12 | 1154803.3.1720.peg or 1154803.3.1721_19.peg | -
NADH dehydrogenase (menaquinone-8 & 0 protons) | H+ + Menaquinone 8 + NADH → Menaquinol 8 + NAD+ | cytosol | 1.6.5.3 | WP_000659000.1 or SAG0045_RS0108880 or SAG0045_RS0109605 or QOR44_RS02615 [WP_000367664.1] | -
NADH dehydrogenase (menaquinone-8 & 2 protons) | 3 H+ [cytosol] + Menaquinone 8 [cytosol] + NADH [cytosol] → 2 H+ [extracellular space] + Menaquinol 8 [cytosol] + NAD+ [cytosol] | several | 1.6.5.3 | nox [WP_000036813.1] | -
bio1 | 0.0079397 10-Formyltetrahydrofolate + 0.0079397 2-Demethylmenaquinone 8 + 0.0079397 5-Methyltetrahydrofolate + 0.0079397 acyl carrier protein + 0.0018061 Peptidoglycan polymer (n subunits) + 0.0079397 Adenosylcobalamin + 0.0018061 Anteisoheptadecanoyllipoteichoic acid (n=24), linked, unsubstituted + 0.0018061 Anteisoheptadecanoyllipoteichoic acid (n=24), linked, N-acetyl-D-glucosamine + 0.0018061 Anteisoheptadecanoyllipoteichoic acid (n=24), linked, D-alanine substituted + 0.0018061 Anteisoheptadecanoyllipoteichoic acid (n=24), linked, glucose substituted + 0.26756 L-alanine + 0.0079397 S-Adenosyl-L-methionine + 0.1934 L-arginine + 0.14833 L-asparagine + 0.14833 L-aspartate + 41.2914 ATP + 0.0079397 calcium(2+) + 0.0079397 Chloride + 0.0085871 cardiolipin (tetraoctadecanoyl, n-C18:0) + 0.0085871 cardiolipin (14-methyl-hexadecanoyl, anteiso-C17) + 0.0085871 cardiolipin (15-methyl-hexadecanoyl, iso-C17) + 0.0079397 CoA + 0.0079397 Co2+ + 0.026124 CTP + 0.0079397 Cu2+ + 0.056954 L-cysteine + 0.017255 dATP + 0.0096221 dCTP + 0.0096221 dGTP + DNA replication + 0.017255 dTTP + 0.0079397 FAD + 0.0079397 Fe2+ + 0.0079397 Fe3+ + 0.261 L-glutamine + 0.261 L-glutamate + 0.40933 Glycine + 0.0018061 glycerol teichoic acid (n=45), linked, unsubstituted + 0.0018061 glycerol teichoic acid (n=45), linked, D-ala substituted + 0.0018061 glycerol teichoic acid (n=45), linked, glucose substituted + 0.0079397 Reduced glutathione + 0.042403 GTP + 41.257 H+ + 0.081948 L-histidine + 0.0018061 Isoheptadecanoyllipoteichoic acid (n=24), linked, unsubstituted + 0.0018061 Isoheptadecanoyllipoteichoic acid (n=24), linked, N-acetyl-D-glucosamine + 0.0018061 Isoheptadecanoyllipoteichoic acid (n=24), linked, D-alanine substituted + 0.0018061 Isoheptadecanoyllipoteichoic acid (n=24), linked, glucose substituted + 0.27043 L-isoleucine + 0.0079397 potassium + 0.34746 L-leucine + 0.3237 L-lysine + 0.1135 L-methionine + 0.0079397 magnesium + 0.0079397 Mn2+ + 0.0079397 Menaquinone 8 + 0.0079397 NAD+ + 0.0079397 NADP+ + 0.0085871 phosphatidylethanolamine (dioctadecanoyl, n-C18:0) + 0.0085871 Phosphatidylethanolamine (14-methyl-hexadecanoyl, anteiso-C17) + 0.0085871 Phosphatidylethanolamine (15-methyl-hexadecanoyl, iso-C17) + 0.0085871 Phosphatidylglycerol (dioctadecanoyl, n-C18:0) + 0.0085871 Phosphatidylglycerol (14-methyl-hexadecanoyl, anteiso-C17) + 0.0085871 Phosphatidylglycerol (15-methyl-hexadecanoyl, iso-C17) + 0.17619 L-phenylalanine + 0.0079397 Protoheme + 0.16103 L-proline + Protein biosynthesis + 0.0079397 Putrescine + 0.0079397 Pyridoxal 5-phosphate + 0.0079397 Ubiquinone-8 + 0.0079397 Riboflavin + RNA transcription + 0.21675 L-serine + 0.0079397 Siroheme + 0.0079397 sulfate + 0.0079397 Spermidine + 0.0018061 Stearoyllipoteichoic acid (n=24), linked, unsubstituted + 0.0018061 Stearoyllipoteichoic acid (n=24), linked, N-acetyl-D-glucosamine + 0.0018061 Stearoyllipoteichoic acid (n=24), linked, D-alanine substituted + 0.0018061 Stearoyllipoteichoic acid (n=24), linked, glucose substituted + 0.0018061 minor teichoic acid (acetylgalactosamine glucose phosphate, n=30) + 0.0079397 5,6,7,8-Tetrahydrofolate + 0.0079397 Thiamine diphosphate + 0.18684 L-threonine + 0.054496 L-tryptophan + 0.11104 L-tyrosine + 0.0018061 Undecaprenyl diphosphate + 0.028225 UTP + 0.30772 L-valine + 0.0079397 Zinc → 0.0072242 Peptidoglycan polymer (n-1 subunits) + 41.257 ADP + 0.0079397 apoprotein + Produced biomass + 0.0079397 Cobinamide + 0.0079397 5,6-Dimethylbenzimidazole + 45.354 H2O + 41.2491 phosphate + 0.1849 Diphosphate | cytosol | - | - | -